# Cardiolipin Biosynthesis CL(i-13:0/i-22:0/a-21:0/i-17:0) (SMP0060263, PW061213)

Organism: Homo sapiens
Category: Disease

## Steps
1. NADH + Dihydroxyacetone phosphate + Hydrogen Ion => NAD + Glycerol 3-phosphate; enzyme: Glycerol-3-phosphate dehydrogenase [NAD(+)], cytoplasmic (GPD1)
2. Isotridecanoyl-CoA + Glycerol 3-phosphate => Coenzyme A + LPA(i-13:0/0:0); enzyme: Glycerol-3-phosphate acyltransferase 1, mitochondrial (GPAM)
3. LPA(i-13:0/0:0) + Isodocosanoyl-CoA => Coenzyme A + PA(i-13:0/i-22:0); enzyme: 1-acyl-sn-glycerol-3-phosphate acyltransferase epsilon (AGPAT5)
4. Cytidine triphosphate + PA(i-13:0/i-22:0) => CDP-DG(i-13:0/i-22:0) + Pyrophosphate; enzyme: Phosphatidate cytidylyltransferase 2 (CDS2); EC 2.7.7.41
5. CDP-DG(i-13:0/i-22:0) + Glycerol 3-phosphate => Cytidine monophosphate + PGP(i-13:0/i-22:0); enzyme: CDP-diacylglycerol--glycerol-3-phosphate 3-phosphatidyltransferase, mitochondrial (PGS1); EC 2.7.8.5
6. Water + PGP(i-13:0/i-22:0) => PG(i-13:0/i-22:0) + Phosphate; enzyme: Phosphatidylglycerophosphatase and protein-tyrosine phosphatase 1 (PTPMT1)
7. PG(i-13:0/i-22:0) + CDP-DG(a-21:0/i-17:0) => Cytidine monophosphate + CL(i-13:0/i-22:0/a-21:0/i-17:0); enzyme: Cardiolipin synthase (CRLS1)

## Linked pathways
Glycolysis via Dihydroxyacetone phosphate

## Proteins
Phosphatidate cytidylyltransferase 2 (CDS2, O95674); Cardiolipin synthase (CRLS1, Q9UJA2); CDP-diacylglycerol--glycerol-3-phosphate 3-phosphatidyltransferase, mitochondrial (PGS1, Q32NB8); Glycerol-3-phosphate acyltransferase 1, mitochondrial (GPAM, Q9HCL2); Glycerol-3-phosphate dehydrogenase [NAD(+)], cytoplasmic (GPD1, P21695); Phosphatidylglycerophosphatase and protein-tyrosine phosphatase 1 (PTPMT1, Q8WUK0); 1-acyl-sn-glycerol-3-phosphate acyltransferase epsilon (AGPAT5, Q9NUQ2)

## Metabolites
CDP-DG(a-21:0/i-17:0); CDP-DG(i-13:0/i-22:0); CL(i-13:0/i-22:0/a-21:0/i-17:0); Coenzyme A; Cytidine monophosphate; Cytidine triphosphate; Dihydroxyacetone phosphate; Glycerol 3-phosphate; Hydrogen Ion; Isodocosanoyl-CoA; Isotridecanoyl-CoA; LPA(i-13:0/0:0); NAD; NADH; PA(i-13:0/i-22:0); PG(i-13:0/i-22:0); PGP(i-13:0/i-22:0); Phosphate; Pyrophosphate; Water

## Summary
Cardiolipin (CL) is an important component of the inner mitochondrial membrane where it constitutes about 20% of the total lipid composition. It is essential for the optimal function of numerous enzymes that are involved in mitochondrial energy metabolism. (Wikipedia) Cardiolipin biosynthesis occurs mainly in the mitochondria, but there also exists an alternative synthesis route for CDP-diacylglycerol that takes place in the endoplasmic reticulum. This second route may supplement this pathway. All membrane-localized enzymes are coloured dark green in the image. First, dihydroxyacetone phosphate (or glycerone phosphate) from glycolysis is used by the cytosolic enzyme glycerol-3-phosphate dehydrogenase [NAD(+)] to synthesize sn-glycerol 3-phosphate. Second, the mitochondrial outer membrane enzyme glycerol-3-phosphate acyltransferase esterifies an acyl-group to the sn-1 position of sn-glycerol 3-phosphate to form 1-acyl-sn-glycerol 3-phosphate (lysophosphatidic acid or LPA). Third, the enzyme 1-acyl-sn-glycerol-3-phosphate acyltransferase converts LPA into phosphatidic acid (PA or 1,2-diacyl-sn-glycerol 3-phosphate) by esterifying an acyl-group to the sn-2 position of the glycerol backbone. PA is then transferred to the inner mitochondrial membrane to continue cardiolipin synthesis. Fourth, magnesium-dependent phosphatidate cytidylyltransferase catalyzes the conversion of PA into CDP-diacylglycerol. Fifth, CDP-diacylglycerol--glycerol-3-phosphate 3-phosphatidyltransferase synthesizes phosphatidylglycerophosphate (PGP). Sixth, phosphatidylglycerophosphatase and protein-tyrosine phosphatase dephosphorylates PGP to form phosphatidylglycerol (PG). Last, cardiolipin synthase catalyzes the synthesis of cardiolipin by transferring a phosphatidyl group from a second CDP-diacylglycerol to PG. It requires a divalent metal cation cofactor. Newly synthesized cardiolipins undergo remodeling, a process carried out by the enzyme tafazzin. A mutated tafazzin gene disrupts this post-synthetic remodeling and causes Barth syndrome (BTHS), an X-linked human disease (PMID: 16973164). BTHS patients seem to lack acyl specificity and consequently, many potential cardiolipin species can exist (PMID: 16226238).

## References
PMID 16678169, PMID 21173190, PMID 22409430, PMID 18238778, PMID 16460752, PMID 24549054, PMID 7772607, PMID 14702039, PMID 17974005